One subsystem of Roseobacter-litoralis-strain-B14 (27410/27410-2020-group-project-group11_-roseobacter), a genome-scale metabolic model of Roseobacter litoralis: 7 reactions and 4 genes.
The model file names no subsystems; reactions are grouped by the subsystem or pathway that their identifiers have in BiGG, VMH, KEGG or MetaCyc, so a group may be only a fragment of its pathway.

1. 3-hydroxyacyl-CoA dehydratase (3-hydroxyisobutyryl-CoA) (mitochondria), EC 4.2.1.17
   H2O + 2-Methylprop-2-enoyl-CoA -> (S)-3-Hydroxyisobutyryl-CoA  (cytosol)

2. 2 Methylprop 2 enoyl CoA  2 Methylbut 2 enoyl CoA, EC 4.2.1.17
   H2O + Trans-2-Methylbut-2-enoyl-CoA <-> (S)-3-Hydroxy-2-methylbutyryl-CoA  (cytosol)
   Genes: WP_187428560.1

3. 3 hydroxyacyl CoA dehydrogenase  2 Methylacetoacetyl CoA, EC 1.1.1.35
   Nicotinamide adenine dinucleotide + (S)-3-Hydroxy-2-methylbutyryl-CoA <-> H+ + Nicotinamide adenine dinucleotide - reduced + 2-Methyl-3-acetoacetyl-CoA  (cytosol)

4. 2-Methylacetyl-CoA thiolase, EC 2.3.1.9
   Coenzyme A + 2-Methyl-3-acetoacetyl-CoA -> Acetyl-CoA + Propanoyl-CoA  (cytosol)
   Genes: WP_187432167.1

5. 2-oxoisovalerate dehydrogenase (acylating; 4-methyl-2-oxopentaoate), EC 1.2.1.25
   4-Methyl-2-oxopentanoate + Coenzyme A + Nicotinamide adenine dinucleotide -> CO2 + Nicotinamide adenine dinucleotide - reduced + Isovaleryl-CoA  (cytosol)
   Genes: WP_187429449.1 or (WP_187429449.1 and WP_187429654.1)

6. 2-oxoisovalerate dehydrogenase (acylating; 3-methyl-2-oxobutanoate), EC 1.2.1.25
   3-Methyl-2-oxobutanoate + Coenzyme A + Nicotinamide adenine dinucleotide -> CO2 + Nicotinamide adenine dinucleotide - reduced + Isobutyryl-CoA  (cytosol)
   Genes: WP_187429449.1 or (WP_187429449.1 and WP_187429654.1)

7. 2-oxoisovalerate dehydrogenase (acylating; 3-methyl-2-oxopentanoate), EC 1.2.1.25
   (S)-3-Methyl-2-oxopentanoate + Coenzyme A + Nicotinamide adenine dinucleotide -> CO2 + Nicotinamide adenine dinucleotide - reduced + 2-Methylbutanoyl-CoA  (cytosol)
   Genes: WP_187429449.1 or (WP_187429449.1 and WP_187429654.1)

Genes: WP_187428560.1, WP_187432167.1, WP_187429449.1, WP_187429654.1

Subsystem: Valine, leucine and isoleucine degradation